One subsystem of GCA_003479805.1 (dienerlab/2026_strain_course), a genome-scale metabolic model of an organism or community that the file does not name: 4 reactions and 2 genes.

reaction | equation | compartment | EC | gene rule | PMID
oxaloacetate carboxy-lyase (pyruvate-forming) | H+ + Oxaloacetate → CO2 + Pyruvate | cytosol | 4.1.1.112 | QUHV01000009_1_36 or QUHV01000009_1_38 | -
D-4-Hydroxy-2-oxoglutarate glyoxylate-lyase | (2R)-2-hydroxy-4-oxopentanedioate ⇌ Pyruvate + Glyoxalate | cytosol | 4.1.1.112 | QUHV01000009_1_36 or QUHV01000009_1_38 | -
2-Hydroxyethylenedicarboxylate carboxy-lyase (pyruvate-forming) | H+ + enol-Oxaloacetate → CO2 + Pyruvate | cytosol | 4.1.1.112 | QUHV01000009_1_36 or QUHV01000009_1_38 | -
methyloxaloacetate carboxy-lyase (2-oxobutanoate-forming) | H+ + Methyloxaloacetate → CO2 + 2-Oxobutyrate | cytosol | 4.1.1.112 | QUHV01000009_1_36 or QUHV01000009_1_38 | -

Subsystem: protocatechuate degradation I (meta-cleavage pathway)